Citrate cycle (TCA cycle) in an organism or community that the file does not name
Subsystem of Pseudomonas_E_iridis_S37_bc32_testmultiplegenomes (TheMEMOLab/SalmonMicrobialGenomeAtlas_SMGA), a genome-scale metabolic model of an organism or community that the file does not name. It holds 11 reactions and 14 genes.
The model file names no subsystems; reactions are grouped by the subsystem or pathway that their identifiers have in BiGG, VMH, KEGG or MetaCyc, so a group may be only a fragment of its pathway.

reaction | equation | compartment | EC | gene rule | PMID
Pyruvate carbon dioxide ligase ADP forming | ATP + Pyruvate + Bicarbonate <=> H+ + ADP + Phosphate + Oxaloacetate | cytosol | 6.4.1.1 | Pseudomonas_E_iridis_S37_bc32__testmultiplegenomes.RAST.CDS.5047 or Pseudomonas_E_iridis_S37_bc32__testmultiplegenomes.RAST.CDS.5046 | -
acetyl CoA oxaloacetate C acetyltransferase thioester hydrolysing | H2O + Acetyl-CoA + Oxaloacetate => H+ + CoA + Citrate | cytosol | 2.3.3.1, 2.3.3.16, 2.3.3.3 | Pseudomonas_E_iridis_S37_bc32__testmultiplegenomes.RAST.CDS.3305 | -
citrate hydro lyase cis aconitate forming | Citrate <=> H2O + Cis-Aconitate | cytosol | 4.2.1.3, 4.2.1.4 | Pseudomonas_E_iridis_S37_bc32__testmultiplegenomes.RAST.CDS.1074 or Pseudomonas_E_iridis_S37_bc32__testmultiplegenomes.RAST.CDS.1521 | -
isocitrate hydro lyase cis aconitate forming | Isocitrate <=> H2O + Cis-Aconitate | cytosol | 4.2.1.3 | Pseudomonas_E_iridis_S37_bc32__testmultiplegenomes.RAST.CDS.1074 or Pseudomonas_E_iridis_S37_bc32__testmultiplegenomes.RAST.CDS.1521 | -
Succinate CoA ligase ADP forming | ATP + CoA + Succinate <=> ADP + Phosphate + Succinyl-CoA | cytosol | 6.2.1.5 | Pseudomonas_E_iridis_S37_bc32__testmultiplegenomes.RAST.CDS.3296 and Pseudomonas_E_iridis_S37_bc32__testmultiplegenomes.RAST.CDS.3297 | -
succinyl CoA enzyme N6 dihydrolipoyllysine S succinyltransferase | Succinyl-CoA + Dihydrolipoamide <=> CoA + S-Succinyldihydrolipoamide | cytosol | 2.3.1.61 | Pseudomonas_E_iridis_S37_bc32__testmultiplegenomes.RAST.CDS.3299 | -
R03316 | 3-Carboxy-1-hydroxypropyl-ThPP + Lipoamide <=> Thiamine diphosphate + S-Succinyldihydrolipoamide | cytosol | 1.2.4.2 | Pseudomonas_E_iridis_S37_bc32__testmultiplegenomes.RAST.CDS.3300 | -
R00621 | H+ + Thiamine diphosphate + 2-Oxoglutarate => CO2 + 3-Carboxy-1-hydroxypropyl-ThPP | cytosol | 1.2.4.2 | Pseudomonas_E_iridis_S37_bc32__testmultiplegenomes.RAST.CDS.3300 | -
S malate hydro lyase fumarate forming | L-Malate <=> H2O + Fumarate | cytosol | 4.2.1.2 | (Pseudomonas_E_iridis_S37_bc32__testmultiplegenomes.RAST.CDS.4074 or Pseudomonas_E_iridis_S37_bc32__testmultiplegenomes.RAST.CDS.888) or Pseudomonas_E_iridis_S37_bc32__testmultiplegenomes.RAST.CDS.491 | -
Isocitrate NADP plus oxidoreductase | NADP+ + Isocitrate <=> H+ + NADPH + Oxalatosuccinate(3-) | cytosol | 1.1.1.42 | Pseudomonas_E_iridis_S37_bc32__testmultiplegenomes.RAST.CDS.1409 or Pseudomonas_E_iridis_S37_bc32__testmultiplegenomes.RAST.CDS.1408 | -
oxalosuccinate carboxy lyase 2 oxoglutarate forming | H+ + Oxalatosuccinate(3-) => CO2 + 2-Oxoglutarate | cytosol | 1.1.1.42, 4.1.1.- | Pseudomonas_E_iridis_S37_bc32__testmultiplegenomes.RAST.CDS.1408 or Pseudomonas_E_iridis_S37_bc32__testmultiplegenomes.RAST.CDS.1409 | -

Genes: Pseudomonas_E_iridis_S37_bc32__testmultiplegenomes.RAST.CDS.1408, Pseudomonas_E_iridis_S37_bc32__testmultiplegenomes.RAST.CDS.1409, Pseudomonas_E_iridis_S37_bc32__testmultiplegenomes.RAST.CDS.5047, Pseudomonas_E_iridis_S37_bc32__testmultiplegenomes.RAST.CDS.5046, Pseudomonas_E_iridis_S37_bc32__testmultiplegenomes.RAST.CDS.3305, Pseudomonas_E_iridis_S37_bc32__testmultiplegenomes.RAST.CDS.3296, Pseudomonas_E_iridis_S37_bc32__testmultiplegenomes.RAST.CDS.3297, Pseudomonas_E_iridis_S37_bc32__testmultiplegenomes.RAST.CDS.3300, Pseudomonas_E_iridis_S37_bc32__testmultiplegenomes.RAST.CDS.4074, Pseudomonas_E_iridis_S37_bc32__testmultiplegenomes.RAST.CDS.888, Pseudomonas_E_iridis_S37_bc32__testmultiplegenomes.RAST.CDS.491, Pseudomonas_E_iridis_S37_bc32__testmultiplegenomes.RAST.CDS.1074, Pseudomonas_E_iridis_S37_bc32__testmultiplegenomes.RAST.CDS.1521, Pseudomonas_E_iridis_S37_bc32__testmultiplegenomes.RAST.CDS.3299